Biosynthesis of secondary metabolites in Rhodotorula toruloides NP11 (part 2 of 3)
Subsystem of Rhodosporidium toruloides-GEM_v1.3.0 (ranaabarghout/kinGEMs), a genome-scale metabolic model of Rhodotorula toruloides NP11. It holds 391 reactions and 240 genes.
The model file names no subsystems; reactions are grouped by the subsystem or pathway that their identifiers have in BiGG, VMH, KEGG or MetaCyc, so a group may be only a fragment of its pathway.

- 2-hexaprenyl-6-methoxyphenol + oxygen → 2-hexaprenyl-6-methoxy-1,4-benzoquinone + H2O in the mitochondrion. 2-hexaprenyl-6-methoxyphenol monooxygenase (EC 1.14.13.-, 2.1.1.114, 2.1.1.201, 2.1.1.64, 2.7.-.-), encoded by RHTO_06687 and RHTO_03730 and RHTO_05146 and RHTO_00339 and RHTO_06918 and RHTO_00813 and RHTO_01107. Identified from homology, manual curation
- 2-hexaprenyl-6-methoxy-1,4-benzoquinone + S-adenosyl-L-methionine → 2-hexaprenyl-6-methoxy-3-methyl-1,4-benzoquinone + H+ + S-adenosyl-L-homocysteine in the mitochondrion. 2-hexaprenyl-6-methoxy-1,4-benzoquinone methyltransferase (EC 1.14.13.-, 2.1.1.114, 2.1.1.201, 2.1.1.64, 2.7.-.-), encoded by RHTO_06687 and RHTO_03730 and RHTO_05146 and RHTO_00339 and RHTO_06918 and RHTO_00813 and RHTO_01107. Identified from homology, manual curation
- 2-hexaprenyl-6-methoxy-3-methyl-1,4-benzoquinone + H+ + NADH + oxygen → 2-hexaprenyl-5-hydroxy-6-methoxy-3-methyl-1,4-benzoquinone + H2O + NAD in the mitochondrion. quinone oxidoreductase (EC 1.14.13.-, 2.1.1.114, 2.1.1.201, 2.1.1.64, 2.7.-.-), encoded by RHTO_06687 and RHTO_03730 and RHTO_05146 and RHTO_00339 and RHTO_06918 and RHTO_00813 and RHTO_01107. Identified from homology, manual curation
- 2-hexaprenyl-5-hydroxy-6-methoxy-3-methyl-1,4-benzoquinone + H+ + S-adenosyl-L-methionine → S-adenosyl-L-homocysteine + ubiquinol-6 in the mitochondrion. hexaprenyldihydroxybenzoate methyltransferase (EC 1.14.13.-, 2.1.1.114, 2.1.1.201, 2.1.1.64, 2.7.-.-), encoded by RHTO_06687 and RHTO_03730 and RHTO_05146 and RHTO_00339 and RHTO_06918 and RHTO_00813 and RHTO_01107. Identified from homology, manual curation
- (2S)-2-isopropyl-3-oxosuccinate + H+ → 4-methyl-2-oxopentanoate + CO2 in the mitochondrion. 2-oxo-4-methyl-3-carboxypentanoate decarboxylation (EC 2.6.1.42), encoded by RHTO_08045. Included by getModelFromHomology
- (2R,3S)-3-isopropylmalate → 2-isopropylmaleic acid + H2O in the cytoplasm. 3-isopropylmalate dehydratase (EC 4.2.1.33), encoded by RHTO_07040. Included by getModelFromHomology
- 2-isopropylmaleic acid + H2O → 2-isopropylmalate in the cytoplasm. 2-isopropylmalate hydratase (EC 4.2.1.33), encoded by RHTO_07040. Included by getModelFromHomology
- (2R,3S)-3-isopropylmalate + NAD → (2S)-2-isopropyl-3-oxosuccinate + H+ + NADH in the cytoplasm. 3-isopropylmalate dehydrogenase (EC 1.1.1.85), encoded by RHTO_07196. Included by getModelFromHomology
- (2S)-2-isopropyl-3-oxosuccinate + H+ → 4-methyl-2-oxopentanoate + CO2 in the cytoplasm. 2-oxo-4-methyl-3-carboxypentanoate decarboxylation (EC 2.6.1.42), encoded by RHTO_05760. Included by getModelFromHomology
- 4-(phosphonooxy)-L-threonine + H2O → 4-hydroxy-L-threonine + phosphate in the cytoplasm. 4-hydroxy-L-threonine synthase (EC 4.2.3.1), encoded by RHTO_03928. Included by getModelFromHomology
- 3-oxooctadecanoyl-CoA + CoA → acetyl-CoA + palmitoyl-CoA in the peroxisome. acetyl-CoA C-acyltransferase (palmitoyl-CoA) (EC 2.3.1.16), encoded by RHTO_00300 or RHTO_02848 or RHTO_07118. Included by getModelFromHomology
- acetyl-CoA + H2O + oxaloacetate → citrate + CoA + H+ in the peroxisome. citrate synthase, peroxisomal (EC 2.3.3.16), encoded by RHTO_07345. Manual curation
- acetyl-CoA + glyoxylate + H2O → (S)-malate + CoA + H+ in the peroxisome. malate synthase (EC 2.3.3.9), encoded by RHTO_01459. Included by getModelFromHomology
- (S)-malate + NAD → H+ + NADH + oxaloacetate in the peroxisome. malate dehydrogenase, peroxisomal (EC 1.1.1.37), encoded by RHTO_03745. Included by getModelFromHomology
- oxygen + palmitoyl-CoA → hexadec-2-enoyl-CoA + hydrogen peroxide in the peroxisome. acyl-CoA oxidase (hexadecanoyl-CoA) (EC 1.3.3.6), encoded by RHTO_03890. Included by getModelFromHomology
- 3-oxohexacosanoyl-CoA + CoA → acetyl-CoA + tetracosanoyl-CoA in the peroxisome. acetyl-CoA C-acyltransferase (tetracosanoyl-CoA) (EC 2.3.1.16), encoded by RHTO_00300 or RHTO_02848 or RHTO_07118. Included by getModelFromHomology
- oxygen + tetracosanoyl-CoA → hydrogen peroxide + trans-tetracos-2-enoyl-CoA in the peroxisome. acyl-CoA oxidase (tetracosanoyl-CoA) (EC 1.3.3.6), encoded by RHTO_03890. Included by getModelFromHomology
- 3-oxopalmitoyl-CoA + CoA → acetyl-CoA + myristoyl-CoA in the peroxisome. acetyl-CoA C-acyltransferase (myristoyl-CoA) (EC 2.3.1.16), encoded by RHTO_00300 or RHTO_02848 or RHTO_07118. Included by getModelFromHomology
- myristoyl-CoA + oxygen → hydrogen peroxide + trans-tetradec-2-enoyl-CoA in the peroxisome. acyl-CoA oxidase (tetradecanoyl-CoA) (EC 1.3.3.6), encoded by RHTO_03890. Included by getModelFromHomology
- 3-oxotetradecanoyl-CoA + CoA → acetyl-CoA + lauroyl-CoA in the peroxisome. acetyl-CoA C-acyltransferase (lauroyl-CoA) (EC 2.3.1.16), encoded by RHTO_00300 or RHTO_02848 or RHTO_07118. Included by getModelFromHomology
- lauroyl-CoA + oxygen → hydrogen peroxide + trans-dodec-2-enoyl-CoA in the peroxisome. acyl-CoA oxidase (dodecanoyl-CoA) (EC 1.3.3.6), encoded by RHTO_03890. Included by getModelFromHomology
- 3-oxodecanoyl-CoA + CoA → acetyl-CoA + octanoyl-CoA in the peroxisome. acetyl-CoA C-acyltransferase (octanoyl-CoA) (EC 2.3.1.16), encoded by RHTO_00300 or RHTO_02848 or RHTO_07118. Included by getModelFromHomology
- octanoyl-CoA + oxygen → hydrogen peroxide + trans-oct-2-enoyl-CoA in the peroxisome. acyl-CoA oxidase (octanoyl-CoA) (EC 1.3.3.6), encoded by RHTO_03890. Included by getModelFromHomology
- 3-oxolauroyl-CoA + CoA → acetyl-CoA + decanoyl-CoA in the peroxisome. acetyl-CoA C-acyltransferase (decanoyl-CoA) (EC 2.3.1.16), encoded by RHTO_00300 or RHTO_02848 or RHTO_07118. Included by getModelFromHomology
- decanoyl-CoA + oxygen → hydrogen peroxide + trans-dec-2-enoyl-CoA in the peroxisome. acyl-CoA oxidase (decanoyl-CoA) (EC 1.3.3.6), encoded by RHTO_03890. Included by getModelFromHomology
- decanoyl-CoA + H2O → CoA + decanoate + H+ in the peroxisome. peroxisomal acyl-CoA thioesterase (EC 3.1.2.2), encoded by RHTO_01116. Identified from homology, manual curation
- acetate + ATP + CoA → acetyl-CoA + AMP + diphosphate in the nucleus. acetyl-CoA synthetase nuclear (EC 6.2.1.1), encoded by RHTO_08027. Included by getModelFromHomology
- hexacosanoyl-CoA + oxygen → hydrogen peroxide + trans-hexacos-2-enoyl-CoA in the peroxisome. acyl-CoA oxidase (hexacosanoyl-CoA) (EC 1.3.3.6), encoded by RHTO_03890. Included by getModelFromHomology
- AMP + H+ + H2O → ammonium + IMP in the cytoplasm. adenosine monophosphate deaminase (EC 3.5.4.6), encoded by RHTO_00810. Included by getModelFromHomology
- AMP + ATP → 2 ADP in the cytoplasm. adenylate kinase (EC 2.7.4.3), encoded by RHTO_03117 or RHTO_04701. Included by getModelFromHomology
- AMP + ATP → 2 ADP in the mitochondrion. adenylate kinase (EC 2.7.4.10), encoded by RHTO_02749. Included by getModelFromHomology
- AMP + GTP → ADP + GDP in the mitochondrion. adenylate kinase (GTP) (EC 2.7.4.10), encoded by RHTO_02749. Included by getModelFromHomology
- adenylo-succinate → AMP + fumarate in the cytoplasm. adenylosuccinate lyase (EC 4.3.2.2), encoded by RHTO_00111. Included by getModelFromHomology
- acetaldehyde + H+ + NADH → ethanol + NAD in the mitochondrion. mitochondrial alcohol dehydrogenase (EC 1.1.1.1), encoded by RHTO_03062 or RHTO_03098 or RHTO_04708. Included by getModelFromHomology
- 2-methylbutanal + H+ + NADH → 2-methylbutanol + NAD in the mitochondrion. aldehyde dehydrogenase (2-methylbutanol, NAD) (EC 1.1.1.1), encoded by RHTO_03062 or RHTO_03098 or RHTO_04708. Included by getModelFromHomology
- H+ + NADH + phenylacetaldehyde → 2-phenylethanol + NAD in the cytoplasm. aldehyde dehydrogenase (2-phenylethanol, NAD) (EC 1.1.1.-, 1.1.1.1, 1.1.1.284), encoded by RHTO_03062 or RHTO_03098 or RHTO_03559. Included by getModelFromHomology
- H+ + NADH + phenylacetaldehyde → 2-phenylethanol + NAD in the mitochondrion. aldehyde dehydrogenase (2-phenylethanol, NAD) (EC 1.1.1.1), encoded by RHTO_03062 or RHTO_03098 or RHTO_04708. Included by getModelFromHomology
- H+ + NADPH + phenylacetaldehyde → 2-phenylethanol + NADP(+) in the cytoplasm. aldehyde dehydrogenase (2-phenylethanol, NADP) (EC 1.1.1.2), encoded by RHTO_01922 or RHTO_01930 or RHTO_07249 or RHTO_07889. Included by getModelFromHomology
- 3-aminopropanal + H2O + NAD → beta-alanine + 2 H+ + NADH in the cytoplasm. aldehyde dehydrogenase (3-aminopropanal, NAD) (EC 1.2.1.3), encoded by RHTO0S_21e01882g or RHTO_04310 or RHTO_04425 or RHTO_05680 or RHTO_05838. Included by getModelFromHomology
- acetaldehyde + H2O + NAD → acetate + 2 H+ + NADH in the mitochondrion. aldehyde dehydrogenase (acetylaldehyde, NAD) (EC 1.2.1.5), encoded by RHTO_02062 or RHTO_04310 or RHTO_04425 or RHTO_05838. Included by getModelFromHomology
- acetate + ATP + CoA → acetyl-CoA + AMP + diphosphate in the mitochondrion. acetyl-CoA synthetase (EC 6.2.1.1), encoded by RHTO_08027. Included by getModelFromHomology
- 3-methyl-2-oxobutanoate + acetyl-CoA + H2O → 2-isopropylmalate + CoA + H+ in the mitochondrion. 2-isopropylmalate synthase (EC 2.3.3.13), encoded by RHTO_03109. Included by getModelFromHomology
- 2 acetyl-CoA → acetoacetyl-CoA + CoA in the mitochondrion. acetyl-CoA C-acetyltransferase (EC 2.3.1.9), encoded by RHTO_02048. Included by getModelFromHomology
- acetoacetyl-CoA + acetyl-CoA + H2O → 3-hydroxy-3-methylglutaryl-CoA + CoA + H+ in the mitochondrion. hydroxymethylglutaryl CoA synthase (EC 2.3.3.10), encoded by RHTO_02305. Included by getModelFromHomology
- acetyl-CoA + ATP + bicarbonate → ADP + H+ + malonyl-CoA + phosphate in the mitochondrion. acetyl-Coa carboxylase (EC 6.3.4.14, 6.4.1.2), encoded by RHTO_02004. Included by getModelFromHomology
- acetyl-CoA + H2O + oxaloacetate → citrate + CoA + H+ in the mitochondrion. citrate synthase (EC 2.3.3.1), encoded by RHTO_06406. Manual curation
- citrate → cis-aconitate + H2O in the mitochondrion. citrate to cis-aconitate(3-) (EC 4.2.1.3), encoded by RHTO_00539 or RHTO_08030. Included by getModelFromHomology
- cis-aconitate + H2O → isocitrate in the mitochondrion. cis-aconitate(3-) to isocitrate (EC 4.2.1.3), encoded by RHTO_00539 or RHTO_08030. Included by getModelFromHomology
- isocitrate + NAD → 2-oxoglutarate + CO2 + NADH in the mitochondrion. isocitrate dehydrogenase (NAD+) (EC 1.1.1.41), encoded by RHTO_01289 or RHTO_01290. Manual curation
- 2-oxoglutarate + L-isoleucine → (S)-3-methyl-2-oxopentanoate + L-glutamate in the mitochondrion. isoleucine transaminase (EC 2.6.1.42), encoded by RHTO_08045. Included by getModelFromHomology
- 2-acetamido-5-oxopentanoate + L-glutamate → 2-oxoglutarate + N(2)-acetyl-L-ornithine in the mitochondrion. acteylornithine transaminase (EC 2.6.1.11), encoded by RHTO_07003. Included by getModelFromHomology
- 2-oxoglutarate + erythro-4-hydroxy-L-glutamic acid → 4-hydroxy-2-oxoglutarate + L-glutamate in the mitochondrion. L-erythro-4-hydroxyglutamate:2-oxoglutarate aminotransferase (EC 2.6.1.1), encoded by RHTO_01027. Included by getModelFromHomology
- L-glutamate + oxaloacetate → 2-oxoglutarate + L-aspartate in the mitochondrion. aspartate transaminase (EC 2.6.1.1), encoded by RHTO_01027. Included by getModelFromHomology
- 2-oxoglutarate + L-leucine → 4-methyl-2-oxopentanoate + L-glutamate in the mitochondrion. leucine transaminase (EC 2.6.1.42), encoded by RHTO_08045. Included by getModelFromHomology
- ATP + L-glutamate + tRNA(Glu) → AMP + diphosphate + Glu-tRNA(Glu) in the mitochondrion. glutamyl-tRNA synthetase (EC 6.1.1.17), encoded by RHTO_08004. Included by getModelFromHomology
- acetyl-CoA + L-glutamate → CoA + H+ + N-acetyl-L-glutamate in the mitochondrion. N-acteylglutamate synthase (EC 2.3.1.1, 2.3.1.35), encoded by RHTO_05134. Included by getModelFromHomology
- ATP + N-acetyl-L-glutamate → ADP + N-acetyl-L-gamma-glutamyl phosphate in the mitochondrion. acetylglutamate kinase (EC 1.2.1.38, 2.7.2.8), encoded by RHTO_01392. Included by getModelFromHomology
- H+ + N-acetyl-L-gamma-glutamyl phosphate + NADPH → 2-acetamido-5-oxopentanoate + NADP(+) + phosphate in the mitochondrion. N-acetyl-g-glutamyl-phosphate reductase (EC 1.2.1.38, 2.7.2.8), encoded by RHTO_01392. Included by getModelFromHomology
- acetaldehyde + H2O + NADP(+) → acetate + 2 H+ + NADPH in the mitochondrion. aldehyde dehydrogenase (acetylaldehyde, NADP) (EC 1.2.1.5), encoded by RHTO_02062 or RHTO_04310 or RHTO_04425 or RHTO_05838. Included by getModelFromHomology
- H2O + indol-3-ylacetaldehyde + NADP(+) → 2 H+ + indole-3-acetate + NADPH in the mitochondrion. aldehyde dehydrogenase (indole-3-acetaldehyde, NADP) (EC 1.2.1.5), encoded by RHTO_02062 or RHTO_04310 or RHTO_04425 or RHTO_05838. Included by getModelFromHomology
- isocitrate + NADP(+) → 2-oxoglutarate + CO2 + NADPH in the mitochondrion. isocitrate dehydrogenase (EC 1.1.1.42), encoded by RHTO_04315. Included by getModelFromHomology
- 2-oxoglutarate + H+ + lipoamide → CO2 + S(8)-succinyldihydrolipoamide in the mitochondrion. oxoglutarate dehydrogenase (lipoamide) (EC 1.2.4.2, 1.8.1.4, 2.3.1.61), encoded by RHTO_02312 and RHTO_07893 and RHTO_07860. Included by getModelFromHomology
- CoA + S(8)-succinyldihydrolipoamide → dihydrolipoamide + succinyl-CoA in the mitochondrion. oxoglutarate dehydrogenase (dihydrolipoamide S-succinyltransferase) (EC 1.2.4.2, 1.8.1.4, 2.3.1.61), encoded by RHTO_02312 and RHTO_07893 and RHTO_07860. Included by getModelFromHomology
- dihydrolipoamide + NAD → H+ + lipoamide + NADH in the mitochondrion. glycine-cleavage complex (lipoamide) (EC 1.2.4.2, 1.4.4.2, 1.8.1.4, 2.1.2.10, 2.3.1.61), encoded by (RHTO_02312 and RHTO_07893 and RHTO_04225) or (RHTO_02312 and RHTO_07893 and RHTO_07860) or (RHTO_02808 and RHTO_01709 and RHTO_07893 and RHTO_06925) or RHTO_07860. Included by getModelFromHomology
- H+ + L-glycine + lipoamide → CO2 + S(8)-aminomethyldihydrolipoamide in the mitochondrion. glycine-cleavage complex (lipoamide) (EC 1.4.4.2, 1.8.1.4, 2.1.2.10), encoded by RHTO_02808 and RHTO_01709 and RHTO_07893 and RHTO_06925. Included by getModelFromHomology
- S(8)-aminomethyldihydrolipoamide + THF → 5,10-methylenetetrahydrofolate + ammonium + dihydrolipoamide in the mitochondrion. glycine-cleavage system (lipoamide) (EC 1.4.4.2, 1.8.1.4, 2.1.2.10), encoded by RHTO_02808 and RHTO_01709 and RHTO_07893 and RHTO_06925. Included by getModelFromHomology
- 3-methyl-2-oxobutanoate + 5,10-methylenetetrahydrofolate + H2O → 2-dehydropantoate + THF in the mitochondrion. 3-methyl-2-oxobutanoate hydroxymethyltransferase (EC 2.1.2.11), encoded by RHTO_06605. Included by getModelFromHomology
- L-glycine + NAD + THF → 5,10-methylenetetrahydrofolate + ammonium + CO2 + NADH in the mitochondrion. glycine cleavage system (EC 1.4.4.2, 1.8.1.4, 2.1.2.10), encoded by RHTO_02808 and RHTO_01709 and RHTO_07893 and RHTO_06925. Included by getModelFromHomology
- L-serine + THF → 5,10-methylenetetrahydrofolate + H2O + L-glycine in the mitochondrion. glycine hydroxymethyltransferase (EC 2.1.2.1), encoded by RHTO_04131. Included by getModelFromHomology
- H+ + L-glycine + succinyl-CoA → 5-aminolevulinate + CO2 + CoA in the mitochondrion. 5-aminolevulinate synthase (EC 2.3.1.37), encoded by RHTO_02047. Included by getModelFromHomology
- H+ + L-glycine + lipoylprotein → CO2 + S(8)-aminomethyldihydrolipoylprotein in the mitochondrion. glycine-cleavage complex (lipoylprotein) (EC 1.4.4.2, 1.8.1.4, 2.1.2.10), encoded by RHTO_02808 and RHTO_01709 and RHTO_07893 and RHTO_06925. Included by getModelFromHomology
- S(8)-aminomethyldihydrolipoylprotein + THF → 5,10-methylenetetrahydrofolate + ammonium + dihydrolipoylprotein in the mitochondrion. glycine-cleavage complex (lipoylprotein) (EC 1.4.4.2, 1.8.1.4, 2.1.2.10), encoded by RHTO_02808 and RHTO_01709 and RHTO_07893 and RHTO_06925. Included by getModelFromHomology
- dihydrolipoylprotein + NAD → H+ + lipoylprotein + NADH in the mitochondrion. glycine-cleavage complex (lipoylprotein) (EC 1.4.4.2, 1.8.1.4, 2.1.2.10), encoded by RHTO_02808 and RHTO_01709 and RHTO_07893 and RHTO_06925. Included by getModelFromHomology
- ADP + phosphate + succinyl-CoA → ATP + CoA + succinate in the mitochondrion. succinate-CoA ligase (ADP-forming) (EC 6.2.1.5), encoded by RHTO_05264 and RHTO_01205. Included by getModelFromHomology
- succinate + ubiquinone-6 → fumarate + ubiquinol-6 in the mitochondrion. succinate dehydrogenase (ubiquinone-6) (EC 1.3.5.1), encoded by RHTO_00723 and RHTO_05714 and RHTO_00534 and RHTO_06068. Included by getModelFromHomology
- fumarate + H2O → (S)-malate in the mitochondrion. fumarase (EC 4.2.1.2), encoded by RHTO_05746. Included by getModelFromHomology
- (S)-malate + NAD → H+ + NADH + oxaloacetate in the mitochondrion. malate dehydrogenase (EC 1.1.1.37), encoded by RHTO_04363. Included by getModelFromHomology
- H2O + oxaloacetate + propionyl-CoA → 2-methylcitrate + CoA + H+ in the mitochondrion. 2-methylcitrate synthase (EC 2.3.3.1), encoded by RHTO_06409. Included by getModelFromHomology
- 2-oxoglutarate + L-valine → 3-methyl-2-oxobutanoate + L-glutamate in the mitochondrion. valine transaminase, mitochondiral (EC 2.6.1.42), encoded by RHTO_08045. Included by getModelFromHomology
- L-glutamate + N(2)-acetyl-L-ornithine → N-acetyl-L-glutamate + ornithine in the mitochondrion. ornithine transacetylase (EC 2.3.1.1, 2.3.1.35), encoded by RHTO_05134. Included by getModelFromHomology
- H2O + indol-3-ylacetaldehyde + NAD → 2 H+ + indole-3-acetate + NADH in the mitochondrion. aldehyde dehydrogenase (indole-3-acetaldehyde, NAD) (EC 1.2.1.5), encoded by RHTO_02062 or RHTO_04310 or RHTO_04425 or RHTO_05838. Included by getModelFromHomology
- 3-methylbutanal + H+ + NADH → isoamylol + NAD in the mitochondrion. aldehyde dehydrogenase (isoamyl alcohol, NAD) (EC 1.1.1.1), encoded by RHTO_03062 or RHTO_03098 or RHTO_04708. Included by getModelFromHomology
- H+ + isobutyraldehyde + NADH → isobutanol + NAD in the mitochondrion. aldehyde dehydrogenase (isobutyl alcohol, NAD) (EC 1.1.1.1), encoded by RHTO_03062 or RHTO_03098 or RHTO_04708. Included by getModelFromHomology
- H2O + NAD + phenylacetaldehyde → 2 H+ + NADH + phenylacetic acid in the cytoplasm. aldehyde dehydrogenase (phenylacetaldehyde, NAD) (EC 1.2.1.3), encoded by RHTO_04310 or RHTO_04425 or RHTO_05838. Included by getModelFromHomology
- H+ + indol-3-ylacetaldehyde + NADH → NAD + tryptophol in the mitochondrion. aldehyde dehydrogenase (tryptophol, NAD) (EC 1.1.1.1), encoded by RHTO_03062 or RHTO_03098 or RHTO_04708. Included by getModelFromHomology
- 4-aminobutanal + H2O + NAD → gamma-aminobutyrate + 2 H+ + NADH in the mitochondrion. Aminobutyraldehyde dehydrogenase (EC 1.2.1.5), encoded by RHTO_02062 or RHTO_04310 or RHTO_04425 or RHTO_05838. Included by getModelFromHomology
- episterol + H+ + NADPH + oxygen → ergosta-5,7,24(28)-trien-3beta-ol + 2 H2O + NADP(+) in the cytoplasm. C-5 sterol desaturase (EC 1.14.19.20), encoded by RHTO_05229. Included by getModelFromHomology
- 2 hydrogen peroxide → 2 H2O + oxygen in the cytoplasm. catalase (EC 1.11.1.6), encoded by RHTO_01370. Included by getModelFromHomology
- 2 hydrogen peroxide → 2 H2O + oxygen in the peroxisome. catalase (EC 1.11.1.6), encoded by RHTO_01370 or RHTO_02929. Included by getModelFromHomology
- farnesyl diphosphate + isopentenyl diphosphate → diphosphate + geranylgeranyl diphosphate in the lipid particle. cis-prenyltransferase step 01 (EC 2.5.1.87), encoded by RHTO_05050. Included by getModelFromHomology
- geranylgeranyl diphosphate + isopentenyl diphosphate → diphosphate + pentaprenyl diphosphate in the lipid particle. cis-prenyltransferase step 02 (EC 2.5.1.87), encoded by RHTO_05050. Included by getModelFromHomology
- isopentenyl diphosphate + pentaprenyl diphosphate → diphosphate + hexaprenyl diphosphate in the lipid particle. cis-prenyltransferase step 03 (EC 2.5.1.87), encoded by RHTO_05050. Included by getModelFromHomology
- hexaprenyl diphosphate + isopentenyl diphosphate → diphosphate + heptaprenyl diphosphate in the lipid particle. cis-prenyltransferase step 04 (EC 2.5.1.87), encoded by RHTO_05050. Included by getModelFromHomology
- heptaprenyl diphosphate + isopentenyl diphosphate → diphosphate + octaprenyl diphosphate in the lipid particle. cis-prenyltransferase step 05 (EC 2.5.1.87), encoded by RHTO_05050. Included by getModelFromHomology
- isopentenyl diphosphate + octaprenyl diphosphate → diphosphate + nonaprenyl diphosphate in the lipid particle. cis-prenyltransferase step 06 (EC 2.5.1.87), encoded by RHTO_05050. Included by getModelFromHomology
- isopentenyl diphosphate + nonaprenyl diphosphate → decaprenyl diphosphate + diphosphate in the lipid particle. cis-prenyltransferase step 07 (EC 2.5.1.87), encoded by RHTO_05050. Included by getModelFromHomology
- decaprenyl diphosphate + isopentenyl diphosphate → diphosphate + undecaprenyl diphosphate in the lipid particle. cis-prenyltransferase step 08 (EC 2.5.1.87), encoded by RHTO_05050. Included by getModelFromHomology
- isopentenyl diphosphate + undecaprenyl diphosphate → diphosphate + dodecaprenyl diphosphate in the lipid particle. cis-prenyltransferase step 09 (EC 2.5.1.87), encoded by RHTO_05050. Included by getModelFromHomology
- dodecaprenyl diphosphate + isopentenyl diphosphate → diphosphate + tridecaprenyl diphosphate in the lipid particle. cis-prenyltransferase step 10 (EC 2.5.1.87), encoded by RHTO_05050. Included by getModelFromHomology
- isopentenyl diphosphate + tridecaprenyl diphosphate → diphosphate + tetradecaprenyl diphosphate in the lipid particle. cis-prenyltransferase step 11 (EC 2.5.1.87), encoded by RHTO_05050. Included by getModelFromHomology
- isopentenyl diphosphate + tetradecaprenyl diphosphate → diphosphate + pentadecaprenyl diphosphate in the lipid particle. cis-prenyltransferase step 12 (EC 2.5.1.87), encoded by RHTO_05050. Included by getModelFromHomology
- isopentenyl diphosphate + pentadecaprenyl diphosphate → diphosphate + hexadecaprenyl diphosphate in the lipid particle. cis-prenyltransferase step 13 (EC 2.5.1.87), encoded by RHTO_05050. Included by getModelFromHomology
- hexadecaprenyl diphosphate + isopentenyl diphosphate → diphosphate + heptadecaprenyl diphosphate in the lipid particle. cis-prenyltransferase step 14 (EC 2.5.1.87), encoded by RHTO_05050. Included by getModelFromHomology
- heptadecaprenyl diphosphate + isopentenyl diphosphate → diphosphate + octadecaprenyl diphosphate in the lipid particle. cis-prenyltransferase step 15 (EC 2.5.1.87), encoded by RHTO_05050. Included by getModelFromHomology
- isopentenyl diphosphate + octadecaprenyl diphosphate → diphosphate + nonadecaprenyl diphosphate in the lipid particle. cis-prenyltransferase step 16 (EC 2.5.1.87), encoded by RHTO_05050. Included by getModelFromHomology
- isopentenyl diphosphate + nonadecaprenyl diphosphate → diphosphate + icosaprenyl diphosphate in the lipid particle. cis-prenyltransferase step 17 (EC 2.5.1.87), encoded by RHTO_05050. Included by getModelFromHomology
- icosaprenyl diphosphate + isopentenyl diphosphate → diphosphate + henicosaprenyl diphosphate in the lipid particle. cis-prenyltransferase step 18 (EC 2.5.1.87), encoded by RHTO_05050. Included by getModelFromHomology
- henicosaprenyl diphosphate + isopentenyl diphosphate → diphosphate + docosaprenyl diphosphate in the lipid particle. cis-prenyltransferase step 19 (EC 2.5.1.87), encoded by RHTO_05050. Included by getModelFromHomology
- citrate → cis-aconitate + H2O in the cytoplasm. citrate to cis-aconitate(3-), cytoplasmic (EC 4.2.1.3), encoded by RHTO_00539 or RHTO_08030. Included by getModelFromHomology
- cis-aconitate + H2O → isocitrate in the cytoplasm. cis-aconitate(3-) to isocitrate (EC 4.2.1.3), encoded by RHTO_00539 or RHTO_08030. Included by getModelFromHomology
- isocitrate → glyoxylate + succinate in the cytoplasm. isocitrate lyase (EC 4.1.3.1, 4.1.3.30), encoded by RHTO_03507 or RHTO_05768. Included by getModelFromHomology
- hydrogen sulfide + O-acetyl-L-serine → acetate + H+ + L-cysteine in the cytoplasm. cysteine synthase (EC 2.5.1.47, 2.5.1.49), encoded by RHTO_02616. Included by getModelFromHomology
- L-cysteine + O-acetyl-L-homoserine → acetate + H+ + L-cystathionine in the cytoplasm. cystathionine gamma-synthase (EC 2.5.1.48), encoded by RHTO_00815. Included by getModelFromHomology
- H2O + L-cystathionine → ammonium + L-homocysteine + pyruvate in the cytoplasm. cystathionine b-lyase (EC 4.4.1.8), encoded by RHTO_02122. Included by getModelFromHomology
- 5-methyltetrahydropteroyltri-L-glutamic acid + L-homocysteine → L-methionine + tetrahydropteroyltri-L-glutamic acid in the cytoplasm. 5-methyltetrahydropteroyltriglutamate-homocysteine S-methyltransferase (EC 2.1.1.14), encoded by RHTO_07691. Included by getModelFromHomology
- ATP + H2O + L-methionine → diphosphate + phosphate + S-adenosyl-L-methionine in the cytoplasm. methionine adenosyltransferase (EC 2.5.1.6), encoded by RHTO_07080. Included by getModelFromHomology
- L-homocysteine + S-adenosyl-L-methionine → H+ + L-methionine + S-adenosyl-L-homocysteine in the cytoplasm. homocysteine S-methyltransferase (EC 2.1.1.10), encoded by RHTO_00071. Included by getModelFromHomology
- S-adenosyl-L-methionine + zymosterol → fecosterol + H+ + S-adenosyl-L-homocysteine in the cytoplasm. S-adenosyl-methionine delta-24-sterol-c-methyltransferase (EC 2.1.1.41), encoded by RHTO_00856. Included by getModelFromHomology
- 2 S-adenosyl-L-methionine + uroporphyrinogen III → H+ + precorrin-2 + 2 S-adenosyl-L-homocysteine in the cytoplasm. uroporphyrinogen methyltransferase (EC 2.1.1.107), encoded by RHTO_07676. Included by getModelFromHomology
- NAD + precorrin-2 → H+ + NADH + sirohydrochlorin in the cytoplasm. sirohydrochlorin dehydrogenase (EC 1.3.1.76, 4.99.1.4), encoded by RHTO_01915. Included by getModelFromHomology
- iron(2+) + sirohydrochlorin → 3 H+ + siroheme in the cytoplasm. sirohydrochlorin ferrochetalase (EC 1.3.1.76, 4.99.1.4), encoded by RHTO_01915. Included by getModelFromHomology
- 5-methyltetrahydrofolate + L-homocysteine → H+ + L-methionine + THF in the cytoplasm. methionine synthase (EC 2.1.1.14), encoded by RHTO_07691. Included by getModelFromHomology
- D-fructose 1-phosphate → D-glyceraldehyde + dihydroxyacetone phosphate in the cytoplasm. D-fructose 1-phosphate D-glyceraldehyde-3-phosphate-lyase (EC 4.1.2.13), encoded by RHTO_03043. Included by getModelFromHomology
- formaldehyde + glutathione + NAD → H+ + NADH + S-formylglutathione in the cytoplasm. formaldehyde dehydrogenase (EC 1.1.1.-, 1.1.1.1, 1.1.1.284), encoded by RHTO_03559. Included by getModelFromHomology
- glycogen + H2O → D-glucose in the cytoplasm. glucan 1,4-alpha-glucosidase (EC 2.4.1.25, 3.2.1.33), encoded by RHTO_05039. Included by getModelFromHomology
- ATP + D-glucose → ADP + D-glucose 6-phosphate + H+ in the cytoplasm. hexokinase (D-glucose:ATP) (EC 2.7.1.1, 2.7.1.2), encoded by RHTO_06072 or RHTO_06870. Included by getModelFromHomology
- D-glucose 6-phosphate → D-fructose 6-phosphate in the cytoplasm. glucose-6-phosphate isomerase (EC 5.3.1.9), encoded by RHTO_04058. Included by getModelFromHomology
- D-glucose 6-phosphate → D-glucose 1-phosphate in the cytoplasm. phosphoglucomutase (EC 5.4.2.2), encoded by RHTO_07820. Included by getModelFromHomology